A KEGG organism pathway
Organism: Sphingopyxis sp. USTB-05 (Prokaryotes > Bacteria > Alphaproteobacteria > Sphingopyxis)
The steps and any description are KEGG's general ones. This genome's genes are matched to them by orthology.
Only part of this genome's gene assignments is listed here.

Genes:
- petA (KEC45_09575): ubiquinol-cytochrome c reductase iron-sulfur subunit [K00411; EC 7.1.1.8]
- speB (KEC45_12425): arginase [K01476; EC 3.5.3.1]

The pathway described above: Efferocytosis - Sphingopyxis sp. USTB-05
KEGG pathway spus04148
Class: Cellular Processes > Transport and catabolism
